A KEGG organism pathway
Organism: Gluconobacter oxydans 621H (Prokaryotes > Bacteria > Alphaproteobacteria > Gluconobacter)
Derived from the reference map by orthology, which does not show that the pathway is active here.

[Reaction sequence 1]
1) Oxaloacetate + Acetyl-CoA <=> Citrate. Citrate + CoA <=> Acetyl-CoA + H2O + Oxaloacetate (R00351, EC 2.3.3.1). Catalysed by citrate synthase: GOX1999.
2) Citrate <=> Isocitrate. Citrate <=> cis-Aconitate + H2O (R01325, EC 4.2.1.3). Catalysed by aconitate hydratase: GOX1335. Then: Isocitrate <=> cis-Aconitate + H2O (R01900, EC 4.2.1.3). Catalysed by aconitate hydratase: GOX1335. Alternatively: Citrate <=> Isocitrate (R01324, EC 4.2.1.3). Catalysed by aconitate hydratase: GOX1335.
3) Isocitrate <=> 2-Oxoglutarate. Isocitrate + NAD+ <=> 2-Oxoglutarate + CO2 + NADH + H+ (R00709, EC 1.1.1.41). Catalysed by isocitrate dehydrogenase (NAD+): GOX1336.

[Reaction sequence 2]
1) Pyruvate + Thiamin diphosphate => 2-(alpha-Hydroxyethyl)thiamine diphosphate. Pyruvate + Thiamin diphosphate <=> 2-(alpha-Hydroxyethyl)thiamine diphosphate + CO2 (R00014, EC 1.2.4.1). Catalysed by pyruvate dehydrogenase E1 component subunit alpha: GOX2289; pyruvate dehydrogenase E1 component subunit beta: GOX2290.
2) 2-(alpha-Hydroxyethyl)thiamine diphosphate + Enzyme N6-(lipoyl)lysine <=> [Dihydrolipoyllysine-residue acetyltransferase] S-acetyldihydrolipoyllysine + Thiamin diphosphate (R03270, EC 1.2.4.1). Catalysed by pyruvate dehydrogenase E1 component subunit alpha: GOX2289; pyruvate dehydrogenase E1 component subunit beta: GOX2290.
3) [Dihydrolipoyllysine-residue acetyltransferase] S-acetyldihydrolipoyllysine <=> Acetyl-CoA + Enzyme N6-(dihydrolipoyl)lysine. Acetyl-CoA + Enzyme N6-(dihydrolipoyl)lysine <=> CoA + [Dihydrolipoyllysine-residue acetyltransferase] S-acetyldihydrolipoyllysine (R02569, EC 2.3.1.12). Catalysed by pyruvate dehydrogenase E2 component (dihydrolipoyllysine-residue acetyltransferase): GOX2291.
Alternative to steps 1-3: Pyruvate => Acetyl-CoA. Pyruvate + CoA + NAD+ <=> Acetyl-CoA + CO2 + NADH + H+ (R00209, EC 1.2.1.104). Catalysed by pyruvate dehydrogenase E1 component subunit alpha: GOX2289; pyruvate dehydrogenase E1 component subunit beta: GOX2290; dihydrolipoyl dehydrogenase: GOX2292; pyruvate dehydrogenase E2 component (dihydrolipoyllysine-residue acetyltransferase): GOX2291.
4) Enzyme N6-(dihydrolipoyl)lysine <=> Enzyme N6-(lipoyl)lysine. Enzyme N6-(dihydrolipoyl)lysine + NAD+ <=> Enzyme N6-(lipoyl)lysine + NADH + H+ (R07618, EC 1.8.1.4). Catalysed by dihydrolipoyl dehydrogenase: GOX2292.

[Reaction sequence 3 (genes listed for only part of it)]
1) Acetyl-CoA + Oxaloacetate <=> Citrate. Reaction R00351 (GOX1999), as in step 1 of reaction sequence 1.
2) Citrate <=> Isocitrate. Reaction R01325 (GOX1335), as in step 2 of reaction sequence 1. Then: Reaction R01900 (GOX1335), as in step 2 of reaction sequence 1. Alternatively: Reaction R01324 (GOX1335), as in step 2 of reaction sequence 1.
3) Isocitrate <=> 2-Oxoglutarate. Reaction R00709 (GOX1336), as in step 3 of reaction sequence 1.
4) 2-Oxoglutarate + Enzyme N6-(lipoyl)lysine => [Dihydrolipoyllysine-residue succinyltransferase] S-succinyldihydrolipoyllysine. 2-Oxoglutarate + Thiamin diphosphate <=> 3-Carboxy-1-hydroxypropyl-ThPP + CO2 (R00621, EC 1.2.4.2). Catalysed by 2-oxoglutarate dehydrogenase E1 component: GOX0882. Then: 3-Carboxy-1-hydroxypropyl-ThPP + Enzyme N6-(lipoyl)lysine <=> [Dihydrolipoyllysine-residue succinyltransferase] S-succinyldihydrolipoyllysine + Thiamin diphosphate (R03316, EC 1.2.4.2). Catalysed by 2-oxoglutarate dehydrogenase E1 component: GOX0882. Alternatively: 2-Oxoglutarate + Enzyme N6-(lipoyl)lysine <=> [Dihydrolipoyllysine-residue succinyltransferase] S-succinyldihydrolipoyllysine + CO2 (R01700, EC 1.2.4.2). Catalysed by 2-oxoglutarate dehydrogenase E1 component: GOX0882.
5) [Dihydrolipoyllysine-residue succinyltransferase] S-succinyldihydrolipoyllysine <=> Succinyl-CoA + Enzyme N6-(dihydrolipoyl)lysine. Succinyl-CoA + Enzyme N6-(dihydrolipoyl)lysine <=> CoA + [Dihydrolipoyllysine-residue succinyltransferase] S-succinyldihydrolipoyllysine (R02570, EC 2.3.1.61). Catalysed by 2-oxoglutarate dehydrogenase E2 component (dihydrolipoamide succinyltransferase): GOX1073.
6) Enzyme N6-(dihydrolipoyl)lysine <=> Enzyme N6-(lipoyl)lysine. Reaction R07618 (GOX2292), as in step 4 of reaction sequence 2.
7) Succinyl-CoA <=> Succinate. Reaction R00405 or R00432 or R00727 or R10343. No gene is listed for this step.
8) Succinate <=> Fumarate. Reaction R02164. No gene is listed for this step.
9) Fumarate <=> (S)-Malate. (S)-Malate <=> Fumarate + H2O (R01082, EC 4.2.1.2). Catalysed by fumarate hydratase, class II: GOX1643.
10) (S)-Malate => Oxaloacetate. (S)-Malate + Quinone <=> Oxaloacetate + Hydroquinone (R00361, EC 1.1.5.4). Catalysed by malate dehydrogenase (quinone): GOX2070.

Name of this pathway: Citrate cycle (TCA cycle) - Gluconobacter oxydans 621H
KEGG pathway gox00020
Class: Metabolism > Carbohydrate metabolism

[Modules complete in this genome]
Citrate cycle, first carbon oxidation, oxaloacetate => 2-oxoglutarate (M00010)
Pyruvate oxidation, pyruvate => acetyl-CoA (M00307)
